Lreu_CF48_3A (Lactobacillus_reuteri_MM41A_GEM): Exchange and demand reactions
Organism: Limosilactobacillus reuteri
105 reactions.

Boundary reactions, extracellular space, leaves the system: 2 Aminoethyl phosphonate; 2 hydroxy 3 methyl butanoate; 2 hydroxy 3 methyl pentanoate; L 2 hydroxyisocaproate; 2 methyl butanoic acid; 2 methylbutyraldehyde; 2 methylpropanoic acid; 3 methylbutanoic acid; 3 methylbutanal; 4-Aminobutanoate; Acetate; Acetaldehyde; N Acetyl D galactosamine; N-Acetyl-D-glucosamine; N-Acetyl-D-mannosamine; R Acetoin; 2-Oxoglutarate; D-Alanine; L-Asparagine; R R 2 3 Butanediol; Benzaldehyde; Cellobiose; Methanethiol; Choline; Citrate; Diacetyl; Ethanol; Folate; Formate; D-Fructose; D-Galactose; Galactitol; Glycolaldehyde; D Gluconate; L-Glutamine; Glycine betaine; Glycerol 3-phosphate; Glycerol; Hydrogen sulfide; Hypoxanthine; L-Lactate; Lactose; L-Malate; D-Mannose; D-Methionine; D-Mannitol; NMN; O2; L Ornithine; Phenylacetaldehyde; Phenylethyl alcohol; Diphosphate; L-Proline; Putrescine; Pyruvate; D-Ribose; D-Sorbitol; D-Serine; Sulfate; Spermidine; Succinate; Sucrose; Trehalose; L-Tyrosine.
Boundary reactions, extracellular space, both ways: 4-Aminobenzoate; L-Aspartate; CO2; Fe2+; Iron (Fe3+); H2O; H+; Inosine; Mn2+; Nicotinate; Ammonium; Orotate; L-Phenylalanine; Phosphate; (R)-Pantothenate; Riboflavin; Thiamin; Uracil; Xanthine; Zinc.
Boundary reactions, default, both ways: Adenine; Guanine; Thymidine.
Boundary reactions, extracellular space, enters the system: L-Alanine; L-Arginine; L-Cysteine; D-Glucose; Glycine; L-Histidine; L-Isoleucine; L-Leucine; L-Lysine; L-Methionine; L-Serine; L-Threonine; L-Valine.
Boundary reactions, default, leaves the system: Dihydroxyacetone; Deoxyribose; Maltose.
Boundary reactions, default, enters the system: L-Glutamate.
Boundary reactions, extracellular space, closed by default: L-Tryptophan.